Patatin-like phospholipase domain-containing protein 4 (gene PNPLA4, UniProt P41247, HMDBP03160, locus Xp22.3); also called Protein GS2 (part 8 of 28)

Organism: Homo sapiens

Associated metabolites:
TG(20:0/15:0/22:5(7Z,10Z,13Z,16Z,19Z)); TG(20:0/15:0/22:6(4Z,7Z,10Z,13Z,16Z,19Z)); TG(20:0/15:0/O-18:0); TG(20:0/16:0/20:0); TG(20:0/16:0/22:0); TG(20:0/16:0/24:0); TG(20:0/16:0/14:1(9Z)); TG(20:0/16:0/16:1(9Z)); TG(20:0/16:0/18:1(11Z)); TG(20:0/16:0/18:1(9Z)); TG(20:0/16:0/20:1(11Z)); TG(20:0/16:0/20:3(5Z,8Z,11Z)); TG(20:0/16:0/22:1(13Z)); TG(20:0/16:0/24:1(15Z)); TG(20:0/16:0/18:2(9Z,12Z)); TG(20:0/16:0/18:3(6Z,9Z,12Z)); TG(20:0/16:0/20:2n6); TG(20:0/16:0/20:3n6); TG(20:0/16:0/20:4(5Z,8Z,11Z,14Z)); TG(20:0/16:0/22:2(13Z,16Z)); TG(20:0/16:0/22:4(7Z,10Z,13Z,16Z)); TG(20:0/16:0/22:5(4Z,7Z,10Z,13Z,16Z)); TG(20:0/16:0/18:3(9Z,12Z,15Z)); TG(20:0/16:0/18:4(6Z,9Z,12Z,15Z)); TG(20:0/16:0/20:4(8Z,11Z,14Z,17Z)); TG(20:0/16:0/20:5(5Z,8Z,11Z,14Z,17Z)); TG(20:0/16:0/22:5(7Z,10Z,13Z,16Z,19Z)); TG(20:0/16:0/22:6(4Z,7Z,10Z,13Z,16Z,19Z)); TG(20:0/16:0/O-18:0); TG(20:0/18:0/20:0); TG(20:0/18:0/22:0); TG(20:0/18:0/24:0); TG(20:0/18:0/14:1(9Z)); TG(20:0/18:0/16:1(9Z)); TG(20:0/18:0/18:1(11Z)); TG(20:0/18:0/18:1(9Z)); TG(20:0/18:0/20:1(11Z)); TG(20:0/18:0/20:3(5Z,8Z,11Z)); TG(20:0/18:0/22:1(13Z)); TG(20:0/18:0/24:1(15Z)); TG(20:0/18:0/18:2(9Z,12Z)); TG(20:0/18:0/18:3(6Z,9Z,12Z)); TG(20:0/18:0/20:2n6); TG(20:0/18:0/20:3n6); TG(20:0/18:0/20:4(5Z,8Z,11Z,14Z)); TG(20:0/18:0/22:2(13Z,16Z)); TG(20:0/18:0/22:4(7Z,10Z,13Z,16Z)); TG(20:0/18:0/22:5(4Z,7Z,10Z,13Z,16Z)); TG(20:0/18:0/18:3(9Z,12Z,15Z)); TG(20:0/18:0/18:4(6Z,9Z,12Z,15Z)); TG(20:0/18:0/20:4(8Z,11Z,14Z,17Z)); TG(20:0/18:0/20:5(5Z,8Z,11Z,14Z,17Z)); TG(20:0/18:0/22:5(7Z,10Z,13Z,16Z,19Z)); TG(20:0/18:0/22:6(4Z,7Z,10Z,13Z,16Z,19Z)); TG(20:0/18:0/O-18:0); TG(20:0/20:0/22:0); TG(20:0/20:0/24:0); TG(20:0/20:0/14:1(9Z)); TG(20:0/20:0/16:1(9Z)); TG(20:0/20:0/18:1(11Z)); TG(20:0/20:0/18:1(9Z)); TG(20:0/20:0/20:3(5Z,8Z,11Z)); TG(20:0/20:0/22:1(13Z)); TG(20:0/20:0/24:1(15Z)); TG(20:0/20:0/18:2(9Z,12Z)); TG(20:0/20:0/18:3(6Z,9Z,12Z)); TG(20:0/20:0/20:2n6); TG(20:0/20:0/20:3n6); TG(20:0/20:0/22:2(13Z,16Z)); TG(20:0/20:0/22:4(7Z,10Z,13Z,16Z)); TG(20:0/20:0/22:5(4Z,7Z,10Z,13Z,16Z)); TG(20:0/20:0/18:3(9Z,12Z,15Z)); TG(20:0/20:0/18:4(6Z,9Z,12Z,15Z)); TG(20:0/20:0/20:4(8Z,11Z,14Z,17Z)); TG(20:0/20:0/20:5(5Z,8Z,11Z,14Z,17Z)); TG(20:0/20:0/22:5(7Z,10Z,13Z,16Z,19Z)); TG(20:0/20:0/22:6(4Z,7Z,10Z,13Z,16Z,19Z)); TG(20:0/20:0/O-18:0); TG(20:0/22:0/20:0); TG(20:0/22:0/22:0); TG(20:0/22:0/24:0); TG(20:0/22:0/14:1(9Z)); TG(20:0/22:0/16:1(9Z)); TG(20:0/22:0/18:1(11Z)); TG(20:0/22:0/18:1(9Z)); TG(20:0/22:0/20:1(11Z)); TG(20:0/22:0/20:3(5Z,8Z,11Z)); TG(20:0/22:0/22:1(13Z)); TG(20:0/22:0/24:1(15Z)); TG(20:0/22:0/18:2(9Z,12Z)); TG(20:0/22:0/18:3(6Z,9Z,12Z)); TG(20:0/22:0/20:2n6); TG(20:0/22:0/20:3n6); TG(20:0/22:0/20:4(5Z,8Z,11Z,14Z)); TG(20:0/22:0/22:2(13Z,16Z)); TG(20:0/22:0/22:4(7Z,10Z,13Z,16Z)); TG(20:0/22:0/22:5(4Z,7Z,10Z,13Z,16Z)); TG(20:0/22:0/18:3(9Z,12Z,15Z)); TG(20:0/22:0/18:4(6Z,9Z,12Z,15Z)); TG(20:0/22:0/20:4(8Z,11Z,14Z,17Z)); TG(20:0/22:0/20:5(5Z,8Z,11Z,14Z,17Z)); TG(20:0/22:0/22:5(7Z,10Z,13Z,16Z,19Z)); TG(20:0/22:0/22:6(4Z,7Z,10Z,13Z,16Z,19Z)); TG(20:0/22:0/O-18:0); TG(20:0/24:0/20:0); TG(20:0/24:0/22:0); TG(20:0/24:0/24:0); TG(20:0/24:0/14:1(9Z)); TG(20:0/24:0/16:1(9Z)); TG(20:0/24:0/18:1(11Z)); TG(20:0/24:0/18:1(9Z)); TG(20:0/24:0/20:1(11Z)); TG(20:0/24:0/20:3(5Z,8Z,11Z)); TG(20:0/24:0/22:1(13Z)); TG(20:0/24:0/24:1(15Z)); TG(20:0/24:0/18:2(9Z,12Z)); TG(20:0/24:0/18:3(6Z,9Z,12Z)); TG(20:0/24:0/20:2n6); TG(20:0/24:0/20:3n6); TG(20:0/24:0/20:4(5Z,8Z,11Z,14Z)); TG(20:0/24:0/22:2(13Z,16Z)); TG(20:0/24:0/22:4(7Z,10Z,13Z,16Z)); TG(20:0/24:0/22:5(4Z,7Z,10Z,13Z,16Z)); TG(20:0/24:0/18:3(9Z,12Z,15Z)); TG(20:0/24:0/18:4(6Z,9Z,12Z,15Z)); TG(20:0/24:0/20:4(8Z,11Z,14Z,17Z)); TG(20:0/24:0/20:5(5Z,8Z,11Z,14Z,17Z)); TG(20:0/24:0/22:5(7Z,10Z,13Z,16Z,19Z)); TG(20:0/24:0/22:6(4Z,7Z,10Z,13Z,16Z,19Z)); TG(20:0/24:0/O-18:0); TG(20:0/14:1(9Z)/20:0); TG(20:0/14:1(9Z)/22:0); TG(20:0/14:1(9Z)/24:0); TG(20:0/14:1(9Z)/14:1(9Z)); TG(20:0/14:1(9Z)/16:1(9Z)); TG(20:0/14:1(9Z)/18:1(11Z)); TG(20:0/14:1(9Z)/18:1(9Z)); TG(20:0/14:1(9Z)/20:1(11Z)); TG(20:0/14:1(9Z)/20:3(5Z,8Z,11Z)); TG(20:0/14:1(9Z)/22:1(13Z)); TG(20:0/14:1(9Z)/24:1(15Z)); TG(20:0/14:1(9Z)/18:2(9Z,12Z)); TG(20:0/14:1(9Z)/18:3(6Z,9Z,12Z)); TG(20:0/14:1(9Z)/20:2n6); TG(20:0/14:1(9Z)/20:3n6); TG(20:0/14:1(9Z)/20:4(5Z,8Z,11Z,14Z)); TG(20:0/14:1(9Z)/22:2(13Z,16Z)); TG(20:0/14:1(9Z)/22:4(7Z,10Z,13Z,16Z)); TG(20:0/14:1(9Z)/22:5(4Z,7Z,10Z,13Z,16Z)); TG(20:0/14:1(9Z)/18:3(9Z,12Z,15Z)); TG(20:0/14:1(9Z)/18:4(6Z,9Z,12Z,15Z)); TG(20:0/14:1(9Z)/20:4(8Z,11Z,14Z,17Z)); TG(20:0/14:1(9Z)/20:5(5Z,8Z,11Z,14Z,17Z)); TG(20:0/14:1(9Z)/22:5(7Z,10Z,13Z,16Z,19Z)); TG(20:0/14:1(9Z)/22:6(4Z,7Z,10Z,13Z,16Z,19Z)); TG(20:0/14:1(9Z)/O-18:0); TG(20:0/16:1(9Z)/20:0); TG(20:0/16:1(9Z)/22:0); TG(20:0/16:1(9Z)/24:0); TG(20:0/16:1(9Z)/14:1(9Z)); TG(20:0/16:1(9Z)/16:1(9Z)); TG(20:0/16:1(9Z)/18:1(11Z)); TG(20:0/16:1(9Z)/18:1(9Z)); TG(20:0/16:1(9Z)/20:1(11Z)); TG(20:0/16:1(9Z)/20:3(5Z,8Z,11Z)); TG(20:0/16:1(9Z)/22:1(13Z)); TG(20:0/16:1(9Z)/24:1(15Z)); TG(20:0/16:1(9Z)/18:2(9Z,12Z)); TG(20:0/16:1(9Z)/18:3(6Z,9Z,12Z)); TG(20:0/16:1(9Z)/20:2n6); TG(20:0/16:1(9Z)/20:3n6); TG(20:0/16:1(9Z)/20:4(5Z,8Z,11Z,14Z)); TG(20:0/16:1(9Z)/22:2(13Z,16Z)); TG(20:0/16:1(9Z)/22:4(7Z,10Z,13Z,16Z)); TG(20:0/16:1(9Z)/22:5(4Z,7Z,10Z,13Z,16Z)); TG(20:0/16:1(9Z)/18:3(9Z,12Z,15Z)); TG(20:0/16:1(9Z)/18:4(6Z,9Z,12Z,15Z)); TG(20:0/16:1(9Z)/20:4(8Z,11Z,14Z,17Z)); TG(20:0/16:1(9Z)/20:5(5Z,8Z,11Z,14Z,17Z)); TG(20:0/16:1(9Z)/22:5(7Z,10Z,13Z,16Z,19Z)); TG(20:0/16:1(9Z)/22:6(4Z,7Z,10Z,13Z,16Z,19Z)); TG(20:0/16:1(9Z)/O-18:0); TG(20:0/18:1(11Z)/20:0); TG(20:0/18:1(11Z)/22:0); TG(20:0/18:1(11Z)/24:0); TG(20:0/18:1(11Z)/14:1(9Z)); TG(20:0/18:1(11Z)/16:1(9Z)); TG(20:0/18:1(11Z)/18:1(11Z)); TG(20:0/18:1(11Z)/18:1(9Z)); TG(20:0/18:1(11Z)/20:1(11Z)); TG(20:0/18:1(11Z)/20:3(5Z,8Z,11Z)); TG(20:0/18:1(11Z)/22:1(13Z)); TG(20:0/18:1(11Z)/24:1(15Z)); TG(20:0/18:1(11Z)/18:2(9Z,12Z)); TG(20:0/18:1(11Z)/18:3(6Z,9Z,12Z)); TG(20:0/18:1(11Z)/20:2n6); TG(20:0/18:1(11Z)/20:3n6); TG(20:0/18:1(11Z)/20:4(5Z,8Z,11Z,14Z)); TG(20:0/18:1(11Z)/22:2(13Z,16Z)); TG(20:0/18:1(11Z)/22:4(7Z,10Z,13Z,16Z)); TG(20:0/18:1(11Z)/22:5(4Z,7Z,10Z,13Z,16Z)); TG(20:0/18:1(11Z)/18:3(9Z,12Z,15Z)); TG(20:0/18:1(11Z)/18:4(6Z,9Z,12Z,15Z)); TG(20:0/18:1(11Z)/20:4(8Z,11Z,14Z,17Z)); TG(20:0/18:1(11Z)/20:5(5Z,8Z,11Z,14Z,17Z)); TG(20:0/18:1(11Z)/22:5(7Z,10Z,13Z,16Z,19Z)); TG(20:0/18:1(11Z)/22:6(4Z,7Z,10Z,13Z,16Z,19Z)); TG(20:0/18:1(11Z)/O-18:0); TG(20:0/18:1(9Z)/20:0); TG(20:0/18:1(9Z)/22:0); TG(20:0/18:1(9Z)/24:0); TG(20:0/18:1(9Z)/14:1(9Z)); TG(20:0/18:1(9Z)/16:1(9Z)); TG(20:0/18:1(9Z)/18:1(11Z)); TG(20:0/18:1(9Z)/18:1(9Z)); TG(20:0/18:1(9Z)/20:1(11Z)); TG(20:0/18:1(9Z)/20:3(5Z,8Z,11Z)); TG(20:0/18:1(9Z)/22:1(13Z)); TG(20:0/18:1(9Z)/24:1(15Z)); TG(20:0/18:1(9Z)/18:2(9Z,12Z)); TG(20:0/18:1(9Z)/18:3(6Z,9Z,12Z)); TG(20:0/18:1(9Z)/20:2n6); TG(20:0/18:1(9Z)/20:3n6); TG(20:0/18:1(9Z)/20:4(5Z,8Z,11Z,14Z)); TG(20:0/18:1(9Z)/22:2(13Z,16Z)); TG(20:0/18:1(9Z)/22:4(7Z,10Z,13Z,16Z)); TG(20:0/18:1(9Z)/22:5(4Z,7Z,10Z,13Z,16Z)); TG(20:0/18:1(9Z)/18:3(9Z,12Z,15Z)); TG(20:0/18:1(9Z)/18:4(6Z,9Z,12Z,15Z)); TG(20:0/18:1(9Z)/20:4(8Z,11Z,14Z,17Z)); TG(20:0/18:1(9Z)/20:5(5Z,8Z,11Z,14Z,17Z)); TG(20:0/18:1(9Z)/22:5(7Z,10Z,13Z,16Z,19Z)); TG(20:0/18:1(9Z)/22:6(4Z,7Z,10Z,13Z,16Z,19Z)); TG(20:0/18:1(9Z)/O-18:0); TG(20:0/20:1(11Z)/20:0); TG(20:0/20:1(11Z)/22:0); TG(20:0/20:1(11Z)/24:0); TG(20:0/20:1(11Z)/14:1(9Z)); TG(20:0/20:1(11Z)/16:1(9Z)); TG(20:0/20:1(11Z)/18:1(11Z)); TG(20:0/20:1(11Z)/18:1(9Z)); TG(20:0/20:1(11Z)/20:3(5Z,8Z,11Z)); TG(20:0/20:1(11Z)/22:1(13Z)); TG(20:0/20:1(11Z)/24:1(15Z)); TG(20:0/20:1(11Z)/18:2(9Z,12Z)); TG(20:0/20:1(11Z)/18:3(6Z,9Z,12Z)); TG(20:0/20:1(11Z)/20:2n6); TG(20:0/20:1(11Z)/20:3n6); TG(20:0/20:1(11Z)/22:2(13Z,16Z)); TG(20:0/20:1(11Z)/22:4(7Z,10Z,13Z,16Z)); TG(20:0/20:1(11Z)/22:5(4Z,7Z,10Z,13Z,16Z)); TG(20:0/20:1(11Z)/18:3(9Z,12Z,15Z)); TG(20:0/20:1(11Z)/18:4(6Z,9Z,12Z,15Z)); TG(20:0/20:1(11Z)/20:4(8Z,11Z,14Z,17Z)); TG(20:0/20:1(11Z)/20:5(5Z,8Z,11Z,14Z,17Z)); TG(20:0/20:1(11Z)/22:5(7Z,10Z,13Z,16Z,19Z)); TG(20:0/20:1(11Z)/22:6(4Z,7Z,10Z,13Z,16Z,19Z)); TG(20:0/20:1(11Z)/O-18:0); TG(20:0/20:3(5Z,8Z,11Z)/20:0); TG(20:0/20:3(5Z,8Z,11Z)/22:0); TG(20:0/20:3(5Z,8Z,11Z)/24:0); TG(20:0/20:3(5Z,8Z,11Z)/14:1(9Z)); TG(20:0/20:3(5Z,8Z,11Z)/16:1(9Z)); TG(20:0/20:3(5Z,8Z,11Z)/18:1(11Z)); TG(20:0/20:3(5Z,8Z,11Z)/18:1(9Z)); TG(20:0/20:3(5Z,8Z,11Z)/20:1(11Z)); TG(20:0/20:3(5Z,8Z,11Z)/20:3(5Z,8Z,11Z)); TG(20:0/20:3(5Z,8Z,11Z)/22:1(13Z)); TG(20:0/20:3(5Z,8Z,11Z)/24:1(15Z)); TG(20:0/20:3(5Z,8Z,11Z)/18:2(9Z,12Z)); TG(20:0/20:3(5Z,8Z,11Z)/18:3(6Z,9Z,12Z)); TG(20:0/20:3(5Z,8Z,11Z)/20:2n6); TG(20:0/20:3(5Z,8Z,11Z)/20:3n6); TG(20:0/20:3(5Z,8Z,11Z)/20:4(5Z,8Z,11Z,14Z)); TG(20:0/20:3(5Z,8Z,11Z)/22:2(13Z,16Z)); TG(20:0/20:3(5Z,8Z,11Z)/22:4(7Z,10Z,13Z,16Z)); TG(20:0/20:3(5Z,8Z,11Z)/22:5(4Z,7Z,10Z,13Z,16Z)); TG(20:0/20:3(5Z,8Z,11Z)/18:3(9Z,12Z,15Z)); TG(20:0/20:3(5Z,8Z,11Z)/18:4(6Z,9Z,12Z,15Z)); TG(20:0/20:3(5Z,8Z,11Z)/20:4(8Z,11Z,14Z,17Z)); TG(20:0/20:3(5Z,8Z,11Z)/20:5(5Z,8Z,11Z,14Z,17Z)); TG(20:0/20:3(5Z,8Z,11Z)/22:5(7Z,10Z,13Z,16Z,19Z)); TG(20:0/20:3(5Z,8Z,11Z)/22:6(4Z,7Z,10Z,13Z,16Z,19Z)); TG(20:0/20:3(5Z,8Z,11Z)/O-18:0); TG(20:0/22:1(13Z)/20:0); TG(20:0/22:1(13Z)/22:0); TG(20:0/22:1(13Z)/24:0); TG(20:0/22:1(13Z)/14:1(9Z)); TG(20:0/22:1(13Z)/16:1(9Z)); TG(20:0/22:1(13Z)/18:1(11Z)); TG(20:0/22:1(13Z)/18:1(9Z)); TG(20:0/22:1(13Z)/20:1(11Z)); TG(20:0/22:1(13Z)/20:3(5Z,8Z,11Z)); TG(20:0/22:1(13Z)/22:1(13Z)); TG(20:0/22:1(13Z)/24:1(15Z)); TG(20:0/22:1(13Z)/18:2(9Z,12Z)); TG(20:0/22:1(13Z)/18:3(6Z,9Z,12Z)); TG(20:0/22:1(13Z)/20:2n6); TG(20:0/22:1(13Z)/20:3n6); TG(20:0/22:1(13Z)/20:4(5Z,8Z,11Z,14Z)); TG(20:0/22:1(13Z)/22:2(13Z,16Z)); TG(20:0/22:1(13Z)/22:4(7Z,10Z,13Z,16Z)); TG(20:0/22:1(13Z)/22:5(4Z,7Z,10Z,13Z,16Z)); TG(20:0/22:1(13Z)/18:3(9Z,12Z,15Z)); TG(20:0/22:1(13Z)/18:4(6Z,9Z,12Z,15Z)); TG(20:0/22:1(13Z)/20:4(8Z,11Z,14Z,17Z)); TG(20:0/22:1(13Z)/20:5(5Z,8Z,11Z,14Z,17Z)); TG(20:0/22:1(13Z)/22:5(7Z,10Z,13Z,16Z,19Z)); TG(20:0/22:1(13Z)/22:6(4Z,7Z,10Z,13Z,16Z,19Z)); TG(20:0/22:1(13Z)/O-18:0); TG(20:0/24:1(15Z)/20:0); TG(20:0/24:1(15Z)/22:0); TG(20:0/24:1(15Z)/24:0); TG(20:0/24:1(15Z)/14:1(9Z)); TG(20:0/24:1(15Z)/16:1(9Z)); TG(20:0/24:1(15Z)/18:1(11Z)); TG(20:0/24:1(15Z)/18:1(9Z)); TG(20:0/24:1(15Z)/20:1(11Z)); TG(20:0/24:1(15Z)/20:3(5Z,8Z,11Z)); TG(20:0/24:1(15Z)/22:1(13Z)); TG(20:0/24:1(15Z)/24:1(15Z)); TG(20:0/24:1(15Z)/18:2(9Z,12Z)); TG(20:0/24:1(15Z)/18:3(6Z,9Z,12Z)); TG(20:0/24:1(15Z)/20:2n6); TG(20:0/24:1(15Z)/20:3n6); TG(20:0/24:1(15Z)/20:4(5Z,8Z,11Z,14Z)); TG(20:0/24:1(15Z)/22:2(13Z,16Z)); TG(20:0/24:1(15Z)/22:4(7Z,10Z,13Z,16Z)); TG(20:0/24:1(15Z)/22:5(4Z,7Z,10Z,13Z,16Z)); TG(20:0/24:1(15Z)/18:3(9Z,12Z,15Z)); TG(20:0/24:1(15Z)/18:4(6Z,9Z,12Z,15Z)); TG(20:0/24:1(15Z)/20:4(8Z,11Z,14Z,17Z)); TG(20:0/24:1(15Z)/20:5(5Z,8Z,11Z,14Z,17Z)); TG(20:0/24:1(15Z)/22:5(7Z,10Z,13Z,16Z,19Z)); TG(20:0/24:1(15Z)/22:6(4Z,7Z,10Z,13Z,16Z,19Z)); TG(20:0/24:1(15Z)/O-18:0); TG(20:0/18:2(9Z,12Z)/20:0); TG(20:0/18:2(9Z,12Z)/22:0); TG(20:0/18:2(9Z,12Z)/24:0); TG(20:0/18:2(9Z,12Z)/14:1(9Z)); TG(20:0/18:2(9Z,12Z)/16:1(9Z)); TG(20:0/18:2(9Z,12Z)/18:1(11Z)); TG(20:0/18:2(9Z,12Z)/18:1(9Z)); TG(20:0/18:2(9Z,12Z)/20:1(11Z)); TG(20:0/18:2(9Z,12Z)/20:3(5Z,8Z,11Z)); TG(20:0/18:2(9Z,12Z)/22:1(13Z)); TG(20:0/18:2(9Z,12Z)/24:1(15Z)); TG(20:0/18:2(9Z,12Z)/18:2(9Z,12Z)); TG(20:0/18:2(9Z,12Z)/18:3(6Z,9Z,12Z)); TG(20:0/18:2(9Z,12Z)/20:2n6); TG(20:0/18:2(9Z,12Z)/20:3n6); TG(20:0/18:2(9Z,12Z)/20:4(5Z,8Z,11Z,14Z)); TG(20:0/18:2(9Z,12Z)/22:2(13Z,16Z)); TG(20:0/18:2(9Z,12Z)/22:4(7Z,10Z,13Z,16Z)); TG(20:0/18:2(9Z,12Z)/22:5(4Z,7Z,10Z,13Z,16Z)); TG(20:0/18:2(9Z,12Z)/18:3(9Z,12Z,15Z)); TG(20:0/18:2(9Z,12Z)/18:4(6Z,9Z,12Z,15Z)); TG(20:0/18:2(9Z,12Z)/20:4(8Z,11Z,14Z,17Z)); TG(20:0/18:2(9Z,12Z)/20:5(5Z,8Z,11Z,14Z,17Z)); TG(20:0/18:2(9Z,12Z)/22:5(7Z,10Z,13Z,16Z,19Z)); TG(20:0/18:2(9Z,12Z)/22:6(4Z,7Z,10Z,13Z,16Z,19Z)); TG(20:0/18:2(9Z,12Z)/O-18:0); TG(20:0/18:3(6Z,9Z,12Z)/20:0); TG(20:0/18:3(6Z,9Z,12Z)/22:0); TG(20:0/18:3(6Z,9Z,12Z)/24:0); TG(20:0/18:3(6Z,9Z,12Z)/14:1(9Z)); TG(20:0/18:3(6Z,9Z,12Z)/16:1(9Z)); TG(20:0/18:3(6Z,9Z,12Z)/18:1(11Z)); TG(20:0/18:3(6Z,9Z,12Z)/18:1(9Z)); TG(20:0/18:3(6Z,9Z,12Z)/20:1(11Z)); TG(20:0/18:3(6Z,9Z,12Z)/20:3(5Z,8Z,11Z)); TG(20:0/18:3(6Z,9Z,12Z)/22:1(13Z)); TG(20:0/18:3(6Z,9Z,12Z)/24:1(15Z)); TG(20:0/18:3(6Z,9Z,12Z)/18:2(9Z,12Z)); TG(20:0/18:3(6Z,9Z,12Z)/18:3(6Z,9Z,12Z)); TG(20:0/18:3(6Z,9Z,12Z)/20:2n6); TG(20:0/18:3(6Z,9Z,12Z)/20:3n6); TG(20:0/18:3(6Z,9Z,12Z)/20:4(5Z,8Z,11Z,14Z)); TG(20:0/18:3(6Z,9Z,12Z)/22:2(13Z,16Z)); TG(20:0/18:3(6Z,9Z,12Z)/22:4(7Z,10Z,13Z,16Z)); TG(20:0/18:3(6Z,9Z,12Z)/22:5(4Z,7Z,10Z,13Z,16Z)); TG(20:0/18:3(6Z,9Z,12Z)/18:3(9Z,12Z,15Z)); TG(20:0/18:3(6Z,9Z,12Z)/18:4(6Z,9Z,12Z,15Z)); TG(20:0/18:3(6Z,9Z,12Z)/20:4(8Z,11Z,14Z,17Z)); TG(20:0/18:3(6Z,9Z,12Z)/20:5(5Z,8Z,11Z,14Z,17Z)); TG(20:0/18:3(6Z,9Z,12Z)/22:5(7Z,10Z,13Z,16Z,19Z)); TG(20:0/18:3(6Z,9Z,12Z)/22:6(4Z,7Z,10Z,13Z,16Z,19Z)); TG(20:0/18:3(6Z,9Z,12Z)/O-18:0); TG(20:0/20:2n6/20:0); TG(20:0/20:2n6/22:0); TG(20:0/20:2n6/24:0); TG(20:0/20:2n6/14:1(9Z)); TG(20:0/20:2n6/16:1(9Z)); TG(20:0/20:2n6/18:1(11Z)); TG(20:0/20:2n6/18:1(9Z)); TG(20:0/20:2n6/20:1(11Z)); TG(20:0/20:2n6/20:3(5Z,8Z,11Z)); TG(20:0/20:2n6/22:1(13Z)); TG(20:0/20:2n6/24:1(15Z)); TG(20:0/20:2n6/18:2(9Z,12Z)); TG(20:0/20:2n6/18:3(6Z,9Z,12Z)); TG(20:0/20:2n6/20:2n6); TG(20:0/20:2n6/20:3n6); TG(20:0/20:2n6/20:4(5Z,8Z,11Z,14Z)); TG(20:0/20:2n6/22:2(13Z,16Z)); TG(20:0/20:2n6/22:4(7Z,10Z,13Z,16Z)); TG(20:0/20:2n6/22:5(4Z,7Z,10Z,13Z,16Z)); TG(20:0/20:2n6/18:3(9Z,12Z,15Z)); TG(20:0/20:2n6/18:4(6Z,9Z,12Z,15Z)); TG(20:0/20:2n6/20:4(8Z,11Z,14Z,17Z)); TG(20:0/20:2n6/20:5(5Z,8Z,11Z,14Z,17Z)); TG(20:0/20:2n6/22:5(7Z,10Z,13Z,16Z,19Z)); TG(20:0/20:2n6/22:6(4Z,7Z,10Z,13Z,16Z,19Z)); TG(20:0/20:2n6/O-18:0); TG(20:0/20:3n6/20:0); TG(20:0/20:3n6/22:0); TG(20:0/20:3n6/24:0); TG(20:0/20:3n6/14:1(9Z)); TG(20:0/20:3n6/16:1(9Z)); TG(20:0/20:3n6/18:1(11Z)); TG(20:0/20:3n6/18:1(9Z)); TG(20:0/20:3n6/20:1(11Z)); TG(20:0/20:3n6/20:3(5Z,8Z,11Z)); TG(20:0/20:3n6/22:1(13Z)); TG(20:0/20:3n6/24:1(15Z)); TG(20:0/20:3n6/18:2(9Z,12Z)); TG(20:0/20:3n6/18:3(6Z,9Z,12Z)); TG(20:0/20:3n6/20:2n6); TG(20:0/20:3n6/20:3n6); TG(20:0/20:3n6/20:4(5Z,8Z,11Z,14Z)); TG(20:0/20:3n6/22:2(13Z,16Z)); TG(20:0/20:3n6/22:4(7Z,10Z,13Z,16Z)); TG(20:0/20:3n6/22:5(4Z,7Z,10Z,13Z,16Z)); TG(20:0/20:3n6/18:3(9Z,12Z,15Z)); TG(20:0/20:3n6/18:4(6Z,9Z,12Z,15Z)); TG(20:0/20:3n6/20:4(8Z,11Z,14Z,17Z)); TG(20:0/20:3n6/20:5(5Z,8Z,11Z,14Z,17Z)); TG(20:0/20:3n6/22:5(7Z,10Z,13Z,16Z,19Z)); TG(20:0/20:3n6/22:6(4Z,7Z,10Z,13Z,16Z,19Z)); TG(20:0/20:3n6/O-18:0); TG(20:0/20:4(5Z,8Z,11Z,14Z)/20:0); TG(20:0/20:4(5Z,8Z,11Z,14Z)/22:0); TG(20:0/20:4(5Z,8Z,11Z,14Z)/24:0); TG(20:0/20:4(5Z,8Z,11Z,14Z)/14:1(9Z)); TG(20:0/20:4(5Z,8Z,11Z,14Z)/16:1(9Z)); TG(20:0/20:4(5Z,8Z,11Z,14Z)/18:1(11Z)); TG(20:0/20:4(5Z,8Z,11Z,14Z)/18:1(9Z)); TG(20:0/20:4(5Z,8Z,11Z,14Z)/20:1(11Z)); TG(20:0/20:4(5Z,8Z,11Z,14Z)/20:3(5Z,8Z,11Z)); TG(20:0/20:4(5Z,8Z,11Z,14Z)/22:1(13Z)); TG(20:0/20:4(5Z,8Z,11Z,14Z)/24:1(15Z)); TG(20:0/20:4(5Z,8Z,11Z,14Z)/18:2(9Z,12Z)); TG(20:0/20:4(5Z,8Z,11Z,14Z)/18:3(6Z,9Z,12Z)); TG(20:0/20:4(5Z,8Z,11Z,14Z)/20:2n6); TG(20:0/20:4(5Z,8Z,11Z,14Z)/20:3n6); TG(20:0/20:4(5Z,8Z,11Z,14Z)/22:2(13Z,16Z)); TG(20:0/20:4(5Z,8Z,11Z,14Z)/22:4(7Z,10Z,13Z,16Z)); TG(20:0/20:4(5Z,8Z,11Z,14Z)/22:5(4Z,7Z,10Z,13Z,16Z)); TG(20:0/20:4(5Z,8Z,11Z,14Z)/18:3(9Z,12Z,15Z)); TG(20:0/20:4(5Z,8Z,11Z,14Z)/18:4(6Z,9Z,12Z,15Z)); TG(20:0/20:4(5Z,8Z,11Z,14Z)/20:4(8Z,11Z,14Z,17Z)); TG(20:0/20:4(5Z,8Z,11Z,14Z)/20:5(5Z,8Z,11Z,14Z,17Z)); TG(20:0/20:4(5Z,8Z,11Z,14Z)/22:5(7Z,10Z,13Z,16Z,19Z)); TG(20:0/20:4(5Z,8Z,11Z,14Z)/22:6(4Z,7Z,10Z,13Z,16Z,19Z)); TG(20:0/20:4(5Z,8Z,11Z,14Z)/O-18:0); TG(20:0/22:2(13Z,16Z)/20:0); TG(20:0/22:2(13Z,16Z)/22:0); TG(20:0/22:2(13Z,16Z)/24:0); TG(20:0/22:2(13Z,16Z)/14:1(9Z)); TG(20:0/22:2(13Z,16Z)/16:1(9Z)); TG(20:0/22:2(13Z,16Z)/18:1(11Z)); TG(20:0/22:2(13Z,16Z)/18:1(9Z)); TG(20:0/22:2(13Z,16Z)/20:1(11Z)); TG(20:0/22:2(13Z,16Z)/20:3(5Z,8Z,11Z)); TG(20:0/22:2(13Z,16Z)/22:1(13Z)); TG(20:0/22:2(13Z,16Z)/24:1(15Z)); TG(20:0/22:2(13Z,16Z)/18:2(9Z,12Z)); TG(20:0/22:2(13Z,16Z)/18:3(6Z,9Z,12Z)); TG(20:0/22:2(13Z,16Z)/20:2n6); TG(20:0/22:2(13Z,16Z)/20:3n6); TG(20:0/22:2(13Z,16Z)/20:4(5Z,8Z,11Z,14Z)); TG(20:0/22:2(13Z,16Z)/22:2(13Z,16Z)); TG(20:0/22:2(13Z,16Z)/22:4(7Z,10Z,13Z,16Z)); TG(20:0/22:2(13Z,16Z)/22:5(4Z,7Z,10Z,13Z,16Z)); TG(20:0/22:2(13Z,16Z)/18:3(9Z,12Z,15Z)); TG(20:0/22:2(13Z,16Z)/18:4(6Z,9Z,12Z,15Z)); TG(20:0/22:2(13Z,16Z)/20:4(8Z,11Z,14Z,17Z)); TG(20:0/22:2(13Z,16Z)/20:5(5Z,8Z,11Z,14Z,17Z)); TG(20:0/22:2(13Z,16Z)/22:5(7Z,10Z,13Z,16Z,19Z)); TG(20:0/22:2(13Z,16Z)/22:6(4Z,7Z,10Z,13Z,16Z,19Z)); TG(20:0/22:2(13Z,16Z)/O-18:0); TG(20:0/22:4(7Z,10Z,13Z,16Z)/20:0); TG(20:0/22:4(7Z,10Z,13Z,16Z)/22:0); TG(20:0/22:4(7Z,10Z,13Z,16Z)/24:0); TG(20:0/22:4(7Z,10Z,13Z,16Z)/14:1(9Z)); TG(20:0/22:4(7Z,10Z,13Z,16Z)/16:1(9Z)); TG(20:0/22:4(7Z,10Z,13Z,16Z)/18:1(11Z)); TG(20:0/22:4(7Z,10Z,13Z,16Z)/18:1(9Z)); TG(20:0/22:4(7Z,10Z,13Z,16Z)/20:1(11Z)); TG(20:0/22:4(7Z,10Z,13Z,16Z)/20:3(5Z,8Z,11Z)); TG(20:0/22:4(7Z,10Z,13Z,16Z)/22:1(13Z)); TG(20:0/22:4(7Z,10Z,13Z,16Z)/24:1(15Z)); TG(20:0/22:4(7Z,10Z,13Z,16Z)/18:2(9Z,12Z)); TG(20:0/22:4(7Z,10Z,13Z,16Z)/18:3(6Z,9Z,12Z)); TG(20:0/22:4(7Z,10Z,13Z,16Z)/20:2n6); TG(20:0/22:4(7Z,10Z,13Z,16Z)/20:3n6); TG(20:0/22:4(7Z,10Z,13Z,16Z)/20:4(5Z,8Z,11Z,14Z)); TG(20:0/22:4(7Z,10Z,13Z,16Z)/22:2(13Z,16Z)); TG(20:0/22:4(7Z,10Z,13Z,16Z)/22:4(7Z,10Z,13Z,16Z)); TG(20:0/22:4(7Z,10Z,13Z,16Z)/22:5(4Z,7Z,10Z,13Z,16Z)); TG(20:0/22:4(7Z,10Z,13Z,16Z)/18:3(9Z,12Z,15Z)); TG(20:0/22:4(7Z,10Z,13Z,16Z)/18:4(6Z,9Z,12Z,15Z)); TG(20:0/22:4(7Z,10Z,13Z,16Z)/20:4(8Z,11Z,14Z,17Z)); TG(20:0/22:4(7Z,10Z,13Z,16Z)/20:5(5Z,8Z,11Z,14Z,17Z)); TG(20:0/22:4(7Z,10Z,13Z,16Z)/22:5(7Z,10Z,13Z,16Z,19Z)); TG(20:0/22:4(7Z,10Z,13Z,16Z)/22:6(4Z,7Z,10Z,13Z,16Z,19Z)); TG(20:0/22:4(7Z,10Z,13Z,16Z)/O-18:0); TG(20:0/22:5(4Z,7Z,10Z,13Z,16Z)/20:0); TG(20:0/22:5(4Z,7Z,10Z,13Z,16Z)/22:0); TG(20:0/22:5(4Z,7Z,10Z,13Z,16Z)/24:0); TG(20:0/22:5(4Z,7Z,10Z,13Z,16Z)/14:1(9Z)); TG(20:0/22:5(4Z,7Z,10Z,13Z,16Z)/16:1(9Z)); TG(20:0/22:5(4Z,7Z,10Z,13Z,16Z)/18:1(11Z)); TG(20:0/22:5(4Z,7Z,10Z,13Z,16Z)/18:1(9Z)); TG(20:0/22:5(4Z,7Z,10Z,13Z,16Z)/20:1(11Z)); TG(20:0/22:5(4Z,7Z,10Z,13Z,16Z)/20:3(5Z,8Z,11Z)); TG(20:0/22:5(4Z,7Z,10Z,13Z,16Z)/22:1(13Z)); TG(20:0/22:5(4Z,7Z,10Z,13Z,16Z)/24:1(15Z)); TG(20:0/22:5(4Z,7Z,10Z,13Z,16Z)/18:2(9Z,12Z)); TG(20:0/22:5(4Z,7Z,10Z,13Z,16Z)/18:3(6Z,9Z,12Z)); TG(20:0/22:5(4Z,7Z,10Z,13Z,16Z)/20:2n6); TG(20:0/22:5(4Z,7Z,10Z,13Z,16Z)/20:3n6); TG(20:0/22:5(4Z,7Z,10Z,13Z,16Z)/20:4(5Z,8Z,11Z,14Z)); TG(20:0/22:5(4Z,7Z,10Z,13Z,16Z)/22:2(13Z,16Z)); TG(20:0/22:5(4Z,7Z,10Z,13Z,16Z)/22:4(7Z,10Z,13Z,16Z)); TG(20:0/22:5(4Z,7Z,10Z,13Z,16Z)/22:5(4Z,7Z,10Z,13Z,16Z)); TG(20:0/22:5(4Z,7Z,10Z,13Z,16Z)/18:3(9Z,12Z,15Z)); TG(20:0/22:5(4Z,7Z,10Z,13Z,16Z)/18:4(6Z,9Z,12Z,15Z)); TG(20:0/22:5(4Z,7Z,10Z,13Z,16Z)/20:4(8Z,11Z,14Z,17Z)); TG(20:0/22:5(4Z,7Z,10Z,13Z,16Z)/20:5(5Z,8Z,11Z,14Z,17Z)); TG(20:0/22:5(4Z,7Z,10Z,13Z,16Z)/22:5(7Z,10Z,13Z,16Z,19Z)); TG(20:0/22:5(4Z,7Z,10Z,13Z,16Z)/22:6(4Z,7Z,10Z,13Z,16Z,19Z)); TG(20:0/22:5(4Z,7Z,10Z,13Z,16Z)/O-18:0); TG(20:0/18:3(9Z,12Z,15Z)/20:0); TG(20:0/18:3(9Z,12Z,15Z)/22:0); TG(20:0/18:3(9Z,12Z,15Z)/24:0); TG(20:0/18:3(9Z,12Z,15Z)/14:1(9Z)); TG(20:0/18:3(9Z,12Z,15Z)/16:1(9Z)); TG(20:0/18:3(9Z,12Z,15Z)/18:1(11Z)); TG(20:0/18:3(9Z,12Z,15Z)/18:1(9Z)); TG(20:0/18:3(9Z,12Z,15Z)/20:1(11Z)); TG(20:0/18:3(9Z,12Z,15Z)/20:3(5Z,8Z,11Z)); TG(20:0/18:3(9Z,12Z,15Z)/22:1(13Z)); TG(20:0/18:3(9Z,12Z,15Z)/24:1(15Z)); TG(20:0/18:3(9Z,12Z,15Z)/18:2(9Z,12Z)); TG(20:0/18:3(9Z,12Z,15Z)/18:3(6Z,9Z,12Z)); TG(20:0/18:3(9Z,12Z,15Z)/20:2n6); TG(20:0/18:3(9Z,12Z,15Z)/20:3n6); TG(20:0/18:3(9Z,12Z,15Z)/20:4(5Z,8Z,11Z,14Z)); TG(20:0/18:3(9Z,12Z,15Z)/22:2(13Z,16Z)); TG(20:0/18:3(9Z,12Z,15Z)/22:4(7Z,10Z,13Z,16Z)); TG(20:0/18:3(9Z,12Z,15Z)/22:5(4Z,7Z,10Z,13Z,16Z)); TG(20:0/18:3(9Z,12Z,15Z)/18:3(9Z,12Z,15Z)); TG(20:0/18:3(9Z,12Z,15Z)/18:4(6Z,9Z,12Z,15Z)); TG(20:0/18:3(9Z,12Z,15Z)/20:4(8Z,11Z,14Z,17Z)); TG(20:0/18:3(9Z,12Z,15Z)/20:5(5Z,8Z,11Z,14Z,17Z)); TG(20:0/18:3(9Z,12Z,15Z)/22:5(7Z,10Z,13Z,16Z,19Z)); TG(20:0/18:3(9Z,12Z,15Z)/22:6(4Z,7Z,10Z,13Z,16Z,19Z)); TG(20:0/18:3(9Z,12Z,15Z)/O-18:0); TG(20:0/18:4(6Z,9Z,12Z,15Z)/20:0); TG(20:0/18:4(6Z,9Z,12Z,15Z)/22:0); TG(20:0/18:4(6Z,9Z,12Z,15Z)/24:0); TG(20:0/18:4(6Z,9Z,12Z,15Z)/14:1(9Z)); TG(20:0/18:4(6Z,9Z,12Z,15Z)/16:1(9Z)); TG(20:0/18:4(6Z,9Z,12Z,15Z)/18:1(11Z)); TG(20:0/18:4(6Z,9Z,12Z,15Z)/18:1(9Z)); TG(20:0/18:4(6Z,9Z,12Z,15Z)/20:1(11Z)); TG(20:0/18:4(6Z,9Z,12Z,15Z)/20:3(5Z,8Z,11Z)); TG(20:0/18:4(6Z,9Z,12Z,15Z)/22:1(13Z)); TG(20:0/18:4(6Z,9Z,12Z,15Z)/24:1(15Z)); TG(20:0/18:4(6Z,9Z,12Z,15Z)/18:2(9Z,12Z)); TG(20:0/18:4(6Z,9Z,12Z,15Z)/18:3(6Z,9Z,12Z)); TG(20:0/18:4(6Z,9Z,12Z,15Z)/20:2n6); TG(20:0/18:4(6Z,9Z,12Z,15Z)/20:3n6); TG(20:0/18:4(6Z,9Z,12Z,15Z)/20:4(5Z,8Z,11Z,14Z)); TG(20:0/18:4(6Z,9Z,12Z,15Z)/22:2(13Z,16Z)); TG(20:0/18:4(6Z,9Z,12Z,15Z)/22:4(7Z,10Z,13Z,16Z)); TG(20:0/18:4(6Z,9Z,12Z,15Z)/22:5(4Z,7Z,10Z,13Z,16Z)); TG(20:0/18:4(6Z,9Z,12Z,15Z)/18:3(9Z,12Z,15Z)); TG(20:0/18:4(6Z,9Z,12Z,15Z)/18:4(6Z,9Z,12Z,15Z)); TG(20:0/18:4(6Z,9Z,12Z,15Z)/20:4(8Z,11Z,14Z,17Z)); TG(20:0/18:4(6Z,9Z,12Z,15Z)/20:5(5Z,8Z,11Z,14Z,17Z)); TG(20:0/18:4(6Z,9Z,12Z,15Z)/22:5(7Z,10Z,13Z,16Z,19Z)); TG(20:0/18:4(6Z,9Z,12Z,15Z)/22:6(4Z,7Z,10Z,13Z,16Z,19Z)); TG(20:0/18:4(6Z,9Z,12Z,15Z)/O-18:0); TG(20:0/20:4(8Z,11Z,14Z,17Z)/20:0); TG(20:0/20:4(8Z,11Z,14Z,17Z)/22:0); TG(20:0/20:4(8Z,11Z,14Z,17Z)/24:0); TG(20:0/20:4(8Z,11Z,14Z,17Z)/14:1(9Z)); TG(20:0/20:4(8Z,11Z,14Z,17Z)/16:1(9Z)); TG(20:0/20:4(8Z,11Z,14Z,17Z)/18:1(11Z)); TG(20:0/20:4(8Z,11Z,14Z,17Z)/18:1(9Z)); TG(20:0/20:4(8Z,11Z,14Z,17Z)/20:1(11Z)); TG(20:0/20:4(8Z,11Z,14Z,17Z)/20:3(5Z,8Z,11Z)); TG(20:0/20:4(8Z,11Z,14Z,17Z)/22:1(13Z)); TG(20:0/20:4(8Z,11Z,14Z,17Z)/24:1(15Z)); TG(20:0/20:4(8Z,11Z,14Z,17Z)/18:2(9Z,12Z)); TG(20:0/20:4(8Z,11Z,14Z,17Z)/18:3(6Z,9Z,12Z)); TG(20:0/20:4(8Z,11Z,14Z,17Z)/20:2n6); TG(20:0/20:4(8Z,11Z,14Z,17Z)/20:3n6); TG(20:0/20:4(8Z,11Z,14Z,17Z)/20:4(5Z,8Z,11Z,14Z)); TG(20:0/20:4(8Z,11Z,14Z,17Z)/22:2(13Z,16Z)); TG(20:0/20:4(8Z,11Z,14Z,17Z)/22:4(7Z,10Z,13Z,16Z)); TG(20:0/20:4(8Z,11Z,14Z,17Z)/22:5(4Z,7Z,10Z,13Z,16Z)); TG(20:0/20:4(8Z,11Z,14Z,17Z)/18:3(9Z,12Z,15Z)); TG(20:0/20:4(8Z,11Z,14Z,17Z)/18:4(6Z,9Z,12Z,15Z)); TG(20:0/20:4(8Z,11Z,14Z,17Z)/20:4(8Z,11Z,14Z,17Z)); TG(20:0/20:4(8Z,11Z,14Z,17Z)/20:5(5Z,8Z,11Z,14Z,17Z)); TG(20:0/20:4(8Z,11Z,14Z,17Z)/22:5(7Z,10Z,13Z,16Z,19Z)); TG(20:0/20:4(8Z,11Z,14Z,17Z)/22:6(4Z,7Z,10Z,13Z,16Z,19Z)); TG(20:0/20:4(8Z,11Z,14Z,17Z)/O-18:0); TG(20:0/20:5(5Z,8Z,11Z,14Z,17Z)/20:0); TG(20:0/20:5(5Z,8Z,11Z,14Z,17Z)/22:0); TG(20:0/20:5(5Z,8Z,11Z,14Z,17Z)/24:0); TG(20:0/20:5(5Z,8Z,11Z,14Z,17Z)/14:1(9Z)); TG(20:0/20:5(5Z,8Z,11Z,14Z,17Z)/16:1(9Z)); TG(20:0/20:5(5Z,8Z,11Z,14Z,17Z)/18:1(11Z)); TG(20:0/20:5(5Z,8Z,11Z,14Z,17Z)/18:1(9Z)); TG(20:0/20:5(5Z,8Z,11Z,14Z,17Z)/20:1(11Z)); TG(20:0/20:5(5Z,8Z,11Z,14Z,17Z)/20:3(5Z,8Z,11Z)); TG(20:0/20:5(5Z,8Z,11Z,14Z,17Z)/22:1(13Z)); TG(20:0/20:5(5Z,8Z,11Z,14Z,17Z)/24:1(15Z)); TG(20:0/20:5(5Z,8Z,11Z,14Z,17Z)/18:2(9Z,12Z)); TG(20:0/20:5(5Z,8Z,11Z,14Z,17Z)/18:3(6Z,9Z,12Z)); TG(20:0/20:5(5Z,8Z,11Z,14Z,17Z)/20:2n6); TG(20:0/20:5(5Z,8Z,11Z,14Z,17Z)/20:3n6); TG(20:0/20:5(5Z,8Z,11Z,14Z,17Z)/20:4(5Z,8Z,11Z,14Z)); TG(20:0/20:5(5Z,8Z,11Z,14Z,17Z)/22:2(13Z,16Z)); TG(20:0/20:5(5Z,8Z,11Z,14Z,17Z)/22:4(7Z,10Z,13Z,16Z)); TG(20:0/20:5(5Z,8Z,11Z,14Z,17Z)/22:5(4Z,7Z,10Z,13Z,16Z))